Cholesterol metabolism in Salmonella enterica subsp enterica serovar Typhimurium str STm3
Subsystem of AGORA2 Salmonella enterica subsp enterica serovar Typhimurium str STm3, a genome-scale metabolic model of Salmonella enterica subsp enterica serovar Typhimurium str STm3, version 2.01. It holds 5 reactions and 6 genes.

1. Dimethylallyltranstransferase, EC 2.5.1.1
   Dimethylallyl diphosphate + Isopentenyl diphosphate -> Geranyl diphosphate + Diphosphate  (cytosol)
   Genes: (WP_001047354.1 or B573_RS47135) and unknown gene and (B573_RS29540 or WP_000348074.1) and unknown gene
   Rhea 22411; KEGG R01658; MetaNetX MNXR97512

2. Geranyltranstransferase, EC 2.5.1.10
   Geranyl diphosphate + Isopentenyl diphosphate -> Farnesyl diphosphate + Diphosphate  (cytosol)
   Genes: (unknown gene and (B573_RS29540 or WP_000348074.1) and unknown gene and (B573_RS47135 or WP_001047354.1)) or (WP_000348074.1 or B573_RS29540)
   Rhea 19364; KEGG R02003; MetaNetX MNXR99634

3. Farnesyltranstransferase, EC 2.5.1.29
   Farnesyl diphosphate + Isopentenyl diphosphate -> 2-trans,6-trans,10-trans-geranylgeranyl diphosphate(3-) + Diphosphate  (cytosol)
   Genes: B573_RS47135 or WP_001047354.1
   MetaNetX MNXR55435

4. Farnesyltranstransferase (Trans, Trans, Cis-Geranylgeranyl Diphosphate-Generating), EC 2.5.1.-
   Farnesyl diphosphate + Isopentenyl diphosphate -> Diphosphate + trans,trans,cis-Geranylgeranyl diphosphate  (cytosol)
   Genes: B573_RS32185
   MetaNetX MNXR99666

5. Squalene epoxidase (nad[c])
   H+ + NADH + O2 + squalene -> (S)-2,3-epoxysqualene + H2O + NAD+  (cytosol)
   Genes: WP_000007301.1
   MetaNetX MNXR4898